Fatty Acid Degradation in an organism or community that the file does not name
Subsystem of SRR9274988.asm1 (Gibbons-Lab/2021_microbiome_course_data), a genome-scale metabolic model of an organism or community that the file does not name. It holds 3 reactions and 7 genes.
The model file names no subsystems; reactions are grouped by the subsystem or pathway that their identifiers have in BiGG, VMH, KEGG or MetaCyc, so a group may be only a fragment of its pathway.

1. Fatty acid  CoA ligase  tetradecanoate (FACOAL140)
   ATP + CoA + Tetradecanoate (n-C14:0) → AMP + Diphosphate + Tetradecanoyl-CoA (n-C14:0CoA)  (cytosol)
   Genes: k141_16_7 or k141_36_3 or k141_39_12 or k141_59_7 or k141_81_25

2. 3 hydroxyacyl CoA dehydratase  3 hydroxybutanoyl CoA (HBCE)
   (S)-3-Hydroxybutanoyl-CoA ⇌ (R)-3-Hydroxybutyryl-CoA  (cytosol)
   Genes: k141_40_15

3. R hydroxy acyl CoA thioesterase  C40 (HBRCH)
   (R)-3-Hydroxybutyryl-CoA + H2O → (R)-3-Hydroxybutanoate + CoA + H+  (cytosol)
   Genes: k141_90_40